De Novo Triacylglycerol Biosynthesis TG(24:0/20:3(8Z,11Z,14Z)/22:5(7Z,10Z,13Z,16Z,19Z)) (SMP0037039, PW037941)

Organism: Homo sapiens
Category: Metabolic

Description:
A triglyceride (TG, triacylglycerol, TAG, or triacylglyceride) is an ester derived from glycerol and three fatty acids. Triglycerides are the main constituents of body fat in humans and other animals, as well as vegetable fat. They are also present in the blood to enable the bidirectional transference of adipose fat and blood glucose from the liver, and are a major component of human skin oils. (Wikipedia) De novo biosynthesis of triglycerides is also known as the phosphatidic acid pathway, and it is mainly associated with the liver and adipose tissue. All membrane-localized enzymes are coloured dark green in the image. First, dihydroxyacetone phosphate (or glycerone phosphate) from glycolysis is used by the cytosolic enzyme glycerol-3-phosphate dehydrogenase [NAD(+)] to synthesize sn-glycerol 3-phosphate. Second, the mitochondrial outer membrane enzyme glycerol-3-phosphate acyltransferase esterifies an acyl-group to the sn-1 position of sn-glycerol 3-phosphate to form 1-acyl-sn-glycerol 3-phosphate (lysophosphatidic acid or LPA). The next three steps are localized to the endoplasmic reticulum membrane. The enzyme 1-acyl-sn-glycerol-3-phosphate acyltransferase converts LPA into phosphatidic acid (1,2-diacyl-sn-glycerol 3-phosphate) by esterifying an acyl-group to the sn-2 position of the glycerol backbone. Next, magnesium-dependent phosphatidate phosphatase catalyzes the conversion of phosphatidic acid into diacylglycerol. Last, the enzyme diacylglycerol O-acyltransferase synthesizes triacylglycerol from diacylglycerol and a fatty acyl-CoA.

Steps:
1. NADH + Dihydroxyacetone phosphate + Hydrogen Ion => NAD + Glycerol 3-phosphate; enzyme: Glycerol-3-phosphate dehydrogenase [NAD(+)], cytoplasmic (GPD1)
2. Tetracosanoyl-CoA + Glycerol 3-phosphate => Coenzyme A + LPA(24:0/0:0); enzyme: Glycerol-3-phosphate acyltransferase 1, mitochondrial (GPAM)
3. Dihomo-gamma-Linolenoyl-CoA + LPA(24:0/0:0) => Coenzyme A + PA(24:0/20:3(8Z,11Z,14Z)); enzyme: 1-acyl-sn-glycerol-3-phosphate acyltransferase alpha (AGPAT1)
4. Water + PA(24:0/20:3(8Z,11Z,14Z)) => DG(24:0/20:3(8Z,11Z,14Z)/0:0) + Phosphate; enzyme: Phosphatidate phosphatase LPIN1 (LPIN1)
5. Clupanodonoyl-CoA + DG(24:0/20:3(8Z,11Z,14Z)/0:0) => Coenzyme A + TG(24:0/20:3(8Z,11Z,14Z)/22:5(7Z,10Z,13Z,16Z,19Z)); enzyme: Diacylglycerol O-acyltransferase 1 (DGAT1)

Linked pathways:
Glycolysis via Dihydroxyacetone phosphate

Proteins:
Glycerol-3-phosphate acyltransferase 1, mitochondrial (GPAM, Q9HCL2); Glycerol-3-phosphate dehydrogenase [NAD(+)], cytoplasmic (GPD1, P21695); 1-acyl-sn-glycerol-3-phosphate acyltransferase alpha (AGPAT1, Q99943); Diacylglycerol O-acyltransferase 1 (DGAT1, O75907); Phosphatidate phosphatase LPIN1 (LPIN1, Q14693)

Metabolites:
Clupanodonoyl-CoA; Coenzyme A; DG(24:0/20:3(8Z,11Z,14Z)/0:0); Dihomo-gamma-Linolenoyl-CoA; Dihydroxyacetone phosphate; Glycerol 3-phosphate; Hydrogen Ion; LPA(24:0/0:0); NAD; NADH; PA(24:0/20:3(8Z,11Z,14Z)); Phosphate; TG(24:0/20:3(8Z,11Z,14Z)/22:5(7Z,10Z,13Z,16Z,19Z)); Tetracosanoyl-CoA; Water

References:
PMID 18238778, PMID 21873652, PMID 16214399, PMID 8944226, PMID 24549054, PMID 7772607, PMID 14702039, PMID 17974005